Alanine, aspartate and glutamate metabolism in Gardnerella vaginalis
Subsystem of 2702.99 (emmamglass/Gardnerella_Pangenome), a genome-scale metabolic model of Gardnerella vaginalis. It holds 10 reactions and 13 genes.
The model file names no subsystems; reactions are grouped by the subsystem or pathway that their identifiers have in BiGG, VMH, KEGG or MetaCyc, so a group may be only a fragment of its pathway.
The model names genes by KEGG entries, such as gvg:HMPREF0421_20588. These are probably homologs, not this organism's own genes.

reaction | equation | compartment | EC | gene rule | PMID
rxn27717_c: ARGSS | Citrulline + ATP + L-Aspartate -> PPi + AMP + 2 H+ + L-Argininosuccinate | cytosol | 6.3.4.5 | gvg:HMPREF0421_20588 | -
rxn27716_c: 2-(Nomega-L-arginino)succinate arginine-lyase (fumarate-forming) | L-Argininosuccinate <-> L-Arginine + Fumarate | cytosol | 4.3.2.1 | gvh:HMPREF9231_0962 | -
rxn00340_c: L-Aspartate:ammonia ligase (AMP-forming) | ATP + NH3 + L-Aspartate -> PPi + AMP + 2 H+ + L-Asparagine | cytosol | 6.3.1.1, 6.3.5.4 | - | -
rxn30680_c: GLUN | H2O + L-Glutamine -> NH3 + L-Glutamate | cytosol | 3.5.1.2, 3.5.1.38, 6.3.5.4 | haxi:HAALTHF_04080n or gvg:HMPREF0421_20758 or gvh:HMPREF9231_0807 | -
rxn38029_c: ALT | 2-Oxoglutarate + L-Alanine <-> Pyruvate + L-Glutamate | cytosol | 2.6.1.2 | gvh:HMPREF9231_0108 or gvg:HMPREF0421_20798 | -
rxn19836_c: Glutamate-Ammonia Ligase | ATP + NH3 + L-Glutamate -> ADP + Phosphate + L-Glutamine + H+ | cytosol | 6.3.1.2 | gva:HMPREF0424_1112 or gvg:HMPREF0421_20432 | -
rxn27889_c: GOGAT | NADP + 2 L-Glutamate <-> NADPH + 2-Oxoglutarate + L-Glutamine + H+ | cytosol | 1.4.1.13 | dps:DP0632 or dtu:Dtur_1068 | -
rxn30355_c: 2-oxoglutarate-glutamate aminotransferase | 2-Oxoglutarate + L-Aspartate <-> Oxaloacetate + L-Glutamate | cytosol | 2.6.1.1 | gvg:HMPREF0421_20325 | -
rxn27887_c: Glutamate Dehydrogenase 2 | H2O + NADP + L-Glutamate <-> NADPH + NH3 + 2-Oxoglutarate + H+ | cytosol | 1.4.1.3, 1.4.1.4 | dps:DP0632 or dtu:Dtur_1068 | -
rxn32371_c: Glucosamine--Fructose-6-Phosphate Aminotransferase (Isomerizing) | L-Glutamine + D-fructose-6-phosphate <-> L-Glutamate + D-Glucosamine phosphate | cytosol | 2.6.1.16 | gvh:HMPREF9231_0647 | -

Genes: haxi:HAALTHF_04080n, gvg:HMPREF0421_20758, gvh:HMPREF9231_0807, gvh:HMPREF9231_0108, gvg:HMPREF0421_20798, gva:HMPREF0424_1112, gvg:HMPREF0421_20432, gvg:HMPREF0421_20325, dps:DP0632, dtu:Dtur_1068, gvh:HMPREF9231_0962, gvg:HMPREF0421_20588, gvh:HMPREF9231_0647